Gut microbiome atlas model msp_0376: Chlorocyclohexane and chlorobenzene degradation
Organism: [Bacteroides] pectinophilus (metagenomic species pangenome msp_0376)
4 reactions.
The model file names no subsystems; reactions are grouped by the subsystem or pathway that their identifiers have in BiGG, VMH, KEGG or MetaCyc, so a group may be only a fragment of its pathway.

reaction | equation | compartment | EC | gene rule | PMID
rxn03670: 1,3,4,6-Tetrachloro-1,4-cyclohexadiene chlorohydrolase | H2O + 1,3,4,6-Tetrachloro-1,4-cyclohexadiene ⇌ H+ + Cl- + 2,4,5-Trichloro-2,5-cyclohexadiene-1-ol | cytosol | 3.8.1.5 | - | -
rxn03671 | H2O + 2,4,5-Trichloro-2,5-cyclohexadiene-1-ol ⇌ H+ + Cl- + 2,5-Dichloro-2,5-cyclohexadiene-1,4-diol | cytosol | 3.8.1.5 | - | -
rxn07484: beta-hexachlorocyclohexane halidohydrolase | H2O + beta-BHC ⇌ H+ + Cl- + beta-2,3,4,5,6-Pentachlorocyclohexanol | cytosol | 3.8.1.5 | - | -
rxn07485: beta-2,3,4,5,6-Pentachlorocyclohexanol halidohydrolase | H2O + beta-2,3,4,5,6-Pentachlorocyclohexanol ⇌ H+ + Cl- + beta-2,3,5,6-Tetrachloro-1,4-cyclohexanediol | cytosol | 3.8.1.5 | - | -